C5-Branched dibasic acid metabolism - Pseudomonas aeruginosa NCGM2.S1
KEGG pathway pnc00660
Organism: Pseudomonas aeruginosa NCGM2.S1 (Prokaryotes > Bacteria > other Gammaproteobacteria > Pseudomonas)
Derived from the reference map by orthology, which does not show that the pathway is active here.
Class: Metabolism > Carbohydrate metabolism

Isoleucine biosynthesis, pyruvate => 2-oxobutanoate (module M00535, partly present)
1. Pyruvate => (R)-2-Methylmalate. Reaction R07399. No gene is listed for this step.
2. (R)-2-Methylmalate <=> 2-Methylmaleate. (R)-2-Methylmalate <=> 2-Methylmaleate + H2O (R03896, EC 4.2.1.35). Catalysed by 3-isopropylmalate/(R)-2-methylmalate dehydratase large subunit: leuC (NCGM2_4244); 3-isopropylmalate/(R)-2-methylmalate dehydratase small subunit: leuD (NCGM2_4243).
3. 2-Methylmaleate <=> D-erythro-3-Methylmalate. 2-Methylmaleate + H2O <=> D-erythro-3-Methylmalate (R03898, EC 4.2.1.35). Catalysed by 3-isopropylmalate/(R)-2-methylmalate dehydratase large subunit: leuC; 3-isopropylmalate/(R)-2-methylmalate dehydratase small subunit: leuD.
4. D-erythro-3-Methylmalate <=> 2-Oxobutanoate. 2-Oxobutanoate + CO2 + NADH + H+ <=> D-erythro-3-Methylmalate + NAD+ (R00994, EC 1.1.1.85). Catalysed by 3-isopropylmalate dehydrogenase: leuB (NCGM2_4241).

Further reactions
- Pyruvate => (S)-2-Acetolactate. (S)-2-Acetolactate + CO2 <=> 2 Pyruvate (R00226, EC 2.2.1.6). Catalysed by acetolactate synthase I/II/III large subunit: ilvI (NCGM2_0883), ilvG (NCGM2_2299), ilvG (NCGM2_3011), NCGM2_5383; acetolactate synthase I/III small subunit: ilvH (NCGM2_0884).
- Itaconate <=> Itaconyl-CoA. ATP + Itaconate + CoA <=> ADP + Orthophosphate + Itaconyl-CoA (R02404, EC 6.2.1.5). Catalysed by succinyl-CoA synthetase alpha subunit: sucD (NCGM2_2480); succinyl-CoA synthetase beta subunit: sucC (NCGM2_2479).
- Itaconyl-CoA <=> Itaconate. Succinyl-CoA + Itaconate <=> Succinate + Itaconyl-CoA (R02407, EC 2.8.3.-). Catalysed by itaconate CoA-transferase: NCGM2_1660.
- (3S)-Citramalyl-CoA <=> Pyruvate. (3S)-Citramalyl-CoA <=> Acetyl-CoA + Pyruvate (R00237, EC 4.1.3.25). Catalysed by (S)-citramalyl-CoA lyase: NCGM2_1661.
- (3S)-Citramalyl-CoA <=> Itaconyl-CoA. (3S)-Citramalyl-CoA <=> Itaconyl-CoA + H2O (R02491, EC 4.2.1.56). Catalysed by itaconyl-CoA hydratase / mesaconyl-C4 CoA hydratase: NCGM2_1656.
- (S)-2-Methylmalate <=> (3S)-Citramalyl-CoA. Succinyl-CoA + (S)-2-Methylmalate <=> Succinate + (3S)-Citramalyl-CoA (R03154, EC 2.8.3.22). Catalysed by itaconate CoA-transferase: NCGM2_1660.
